UTEX (1) (iGEM-IISERP/Dry-Lab-2021): Lysine biosynthesis
Organism: an organism or community that the file does not name
10 reactions and 9 genes.
The model file names no subsystems; reactions are grouped by the subsystem or pathway that their identifiers have in BiGG, VMH, KEGG or MetaCyc, so a group may be only a fragment of its pathway.

1. N-Succinyl-LL-2,6-diaminoheptanedioate amidohydrolase, EC 3.5.1.18
   H2O + N-Succinyl-L-2,6-diaminopimelate => Succinate + LL-2,6-Diaminopimelate  (cytoplasm)
   Genes: M744_01745

2. LL-2,6-Diaminoheptanedioate 2-epimerase, EC 5.1.1.7
   LL-2,6-Diaminopimelate <=> meso-2,6-Diaminopimelate  (cytoplasm)
   Genes: M744_06790

3. meso-2,6-Diaminoheptanedioate carboxy-lyase, EC 4.1.1.20
   H+ + meso-2,6-Diaminopimelate => CO2 + L-Lysine  (cytoplasm)
   Genes: M744_01715

4. UDP-N-acetylmuramoyl-L-alanyl-D-glutamate:meso-2,6-, EC 6.3.2.13
   ATP + meso-2,6-Diaminopimelate + UDP-N-acetylmuramoyl-L-alanyl-D-glutamate => ADP + Phosphate + H+ + UDP-N-acetylmuramoyl-L-alanyl-D-gamma-glutamyl-meso-2-6-diaminopimelate  (cytoplasm)
   Genes: M744_08410

5. UDP-N-acetylmuramoyl-L-alanyl-D-glutamyl-meso-2,6-, EC 6.3.2.15
   ATP + Ala-Ala + UDP-N-acetylmuramoyl-L-alanyl-D-gamma-glutamyl-meso-2-6-diaminopimelate => ADP + Phosphate + H+ + UDP-N-acetylmuramoyl-L-alanyl-D-glutamyl-6-carboxy-L-lysyl-D-alanyl- D-alanine  (cytoplasm)
   Genes: M744_07265

6. LL-2,6-diaminoheptanedioate:2-oxoglutarate aminotransferase, EC 2.6.1.83
   2-Oxoglutarate + LL-2,6-Diaminopimelate => H+ + H2O + L-Glutamate + tetrahydrodipicolinate  (cytoplasm)
   Genes: M744_12480 or M744_07505

7. N-Succinyl-L-2,6-diaminoheptanedioate:2-ocoglytarate, EC 2.6.1.17
   2-Oxoglutarate + N-Succinyl-L-2,6-diaminopimelate <=> L-Glutamate + N-Succinyl-L-2-amino-6-oxopimelate  (cytoplasm)
   Genes: M744_02940

8. 2,3,4,5-Tetrahydrodipicolinate:NAD+ oxidoreductase, EC 1.17.1.8
   NAD + tetrahydrodipicolinate <=> H+ + NADH + Dihydrodipicolinate  (cytoplasm)
   Genes: M744_05690

9. 2,3,4,5-Tetrahydrodipicolinate:NADP+ oxidoreductase, EC 1.17.1.8
   H+ + NADPH + Dihydrodipicolinate => NADP + tetrahydrodipicolinate  (cytoplasm)
   Genes: M744_05690

10. tetrahydrodipicolinate succinylase, EC 2.3.1.117
   H2O + tetrahydrodipicolinate + Succinyl-CoA => CoA + N-Succinyl-L-2-amino-6-oxopimelate  (cytoplasm)

Genes: M744_01715, M744_01745, M744_06790, M744_08410, M744_05690, M744_07265, M744_12480, M744_07505, M744_02940